One subsystem of Path2Models BMID000000142736, a genome-scale metabolic model of Mycoplasma hyorhinis (strain MCLD): 2 reactions and 1 gene.
The model assigns no subsystems; reactions are grouped by the KEGG pathway of their KEGG reaction, so a group may be only a fragment of its pathway. Arrows are two-way because the pipeline did not curate directions.

reaction | equation | compartment | EC | gene rule | PMID
L-cysteinylglycine dipeptidase | H2O + L-cysteinylglycine <-> glycine + L-cysteine zwitterion | intracellular | 3.4.11.1, 3.4.11.2, 3.4.11.23, 3.4.13.-, 3.4.13.18, 3.4.13.3 | SRH_02020 | -
R04951 | H2O + R-S-Cysteinylglycine <-> S-alkyl-L-cysteine + glycine | intracellular | 3.4.11.1, 3.4.11.2, 3.4.11.23, 3.4.13.- | SRH_02020 | -

Subsystem: Glutathione metabolism